D-galactarate degradation II in Enterobacter hormaechei
Subsystem of Enterobacter-Hormaechei (paromita98/RECONSTRUCTION-OF-GENOME-SCALE-METABOLIC-MODEL), a genome-scale metabolic model of Enterobacter hormaechei. It holds 3 reactions and 12 genes.

reaction | equation | compartment | EC | gene rule | PMID
rxn03887_c0: galactarate hydro-lyase (5-dehydro-4-deoxy-D-glucarate-forming) | D-Mucic acid -> H2O + 5-Dehydro-4-deoxy-D-glucarate | cytosol | 4.2.1.42 | NZ_CP035385_1_4160742_4159264 or NZ_CP035385_1_4186079_4187608 | -
rxn01634_c0: 5-Dehydro-4-deoxy-D-glucarate hydro-lyase (decarboxylating) | H+ + 5-Dehydro-4-deoxy-D-glucarate -> H2O + CO2 + 2,5-Dioxopentanoate | cytosol | 4.2.1.41 | - | -
rxn00196_c0: 2,5-dioxopentanoate:NADP+ 5-oxidoreductase | H2O + NADP + 2,5-Dioxopentanoate <-> 2 H+ + 2-Oxoglutarate + NADPH | cytosol | 1.2.1.26 | NZ_CP035385_1_1187028_1185559 or NZ_CP035385_1_2208877_2210373 or NZ_CP035385_1_2261572_2263008 or NZ_CP035385_1_2338195_2339535 or NZ_CP035385_1_2487326_2485905 or NZ_CP035385_1_3870163_3868730 or NZ_CP035385_1_4301117_4299681 or NZ_CP035385_1_4646031_4644496 or NZ_CP035385_1_571692_573056 or NZ_CP035385_1_590638_589175 | -